bin_016 (David-Lee86/min-com-choc): glutathione-peroxide redox reactions
Organism: an organism or community that the file does not name
3 reactions and 1 gene.

reaction | equation | compartment | EC | gene rule | PMID
GLUTATHIONE-REDUCT-NADPH-RXN: glutathione:NADP+ oxidoreductase | glutathione disulfide + NADPH + H+ → 2 glutathione + NADP+ | cytosol | - | bin_016_contig15_23644_24216_+ | -
GLUTATHIONE-PEROXIDASE-RXN: Glutathione:hydrogen-peroxide oxidoreductase | 2 glutathione + hydrogen peroxide → glutathione disulfide + 2 H2O | cytosol | - | - | -
1.11.1.12-RXN: PHGPX | 2 glutathione + a hydroperoxy-fatty-acyl-[lipid] → glutathione disulfide + a hydroxy-fatty-acyl-[lipid] + H2O | cytosol | - | - | -